Pentose phosphate pathway in Helicobacter pylori GAM250AFi
Subsystem of AGORA2 Helicobacter pylori GAM250AFi, a genome-scale metabolic model of Helicobacter pylori GAM250AFi, version 2.01. It holds 19 reactions and 15 genes.
Reactions are grouped by the subsystem they have in other AGORA2 strains.

reaction | equation | compartment | EC | gene rule | PMID
arabinose isomerase | D-Arabinose ⇌ D-ribulose | cytoplasm | 5.3.1.3 | - | -
D-ribulokinase (reversible) | ATP + D-ribulose ⇌ ADP + H+ + D-ribulose 5-phosphate(2-) | cytoplasm | 2.7.1.16, 2.7.1.47 | HMPREF1411_RS09305 | -
Ribulose 5-Phosphate 3-Epimerase | D-ribulose 5-phosphate(2-) ⇌ D-xylulose 5-phosphate(2-) | cytoplasm | 5.1.3.1 | WP_025448451.1 or HMPREF1411_RS06000 | -
D-xylulose-5-phosphate:thiamin diphosphate glycolaldehydetransferase | H+ + Thiamine diphosphate + D-xylulose 5-phosphate(2-) ⇌ alpha,beta-Dihydroxyethyl-ThDP + Glyceraldehyde 3-phosphate | cytoplasm | - | WP_025448468.1 | -
Transaldolase | Glyceraldehyde 3-phosphate + Sedoheptulose 7-phosphate ⇌ D-Erythrose 4-phosphate + D-Fructose 6-phosphate | cytoplasm | 2.2.1.2 | 1159039.3.806_41.peg | -
Sedoheptulose 1,7-bisphosphate D-glyceraldehyde-3-phosphate-lyase | Sedoheptulose 1,7-bisphosphate ⇌ Dihydroxyacetone phosphate + D-Erythrose 4-phosphate | cytoplasm | 4.1.2.13 | HMPREF1411_RS06420 | -
Transketolase | D-Erythrose 4-phosphate + D-xylulose 5-phosphate(2-) ⇌ D-Fructose 6-phosphate + Glyceraldehyde 3-phosphate | cytoplasm | 2.2.1.1 | 1159039.3.614_42.peg | -
Transketolase | alpha-D-Ribose 5-phosphate + D-xylulose 5-phosphate(2-) ⇌ Glyceraldehyde 3-phosphate + Sedoheptulose 7-phosphate | cytoplasm | 2.2.1.1 | 1159039.3.614_42.peg | -
beta-D-Glucose-6-phosphateNADP+ 1-oxoreductase | beta-D-glucose 6-phosphate + NADP+ ⇌ 6-phospho-D-glucono-1,5-lactone + H+ + NADPH | cytoplasm | 1.1.1.49 | 1159039.3.1102_46.peg | -
Glucose 6-Phosphate Dehydrogenase | D-Glucose 6-phosphate + NADP+ ⇌ 6-phospho-D-glucono-1,5-lactone + H+ + NADPH | cytoplasm | 1.1.1.363, 1.1.1.49 | 1159039.3.1102_46.peg | -
6-Phosphogluconolactonase | 6-phospho-D-glucono-1,5-lactone + H2O → 6-Phospho-D-gluconate + H+ | cytoplasm | 3.1.1.31 | 1159039.3.1103_31.peg | -
6-phosphogluconate dehydratase | 6-Phospho-D-gluconate → 2-Dehydro-3-deoxy-D-gluconate 6-phosphate + H2O | cytoplasm | 4.2.1.12 | 1159039.3.1101_2.peg | -
2-dehydro-3-deoxy-phosphogluconate aldolase | 2-Dehydro-3-deoxy-D-gluconate 6-phosphate → Glyceraldehyde 3-phosphate + Pyruvate | cytoplasm | 4.1.2.14 | - | -
Glucose dehydrogenase (ubiquinone-8 as acceptor), periplasmatic | D-glucose [periplasm] + H2O [periplasm] + Ubiquinone-8 [cytoplasm] → D-gluconate [periplasm] + H+ [periplasm] + Ubiquinol-8 [cytoplasm] | several | - | - | -
gluconokinase | ATP + D-gluconate → 6-Phospho-D-gluconate + ADP + H+ | cytoplasm | 2.7.1.12 | - | -
ATP:Sedoheptulose 1-Phosphotransferase | Sedoheptulose + ATP ⇌ Sedoheptulose 1-phosphate + ADP + H+ | cytoplasm | 2.7.1.3 | WP_001949809.1 | -
Phosphopentomutase | alpha-D-Ribose 1-phosphate ⇌ alpha-D-Ribose 5-phosphate | cytoplasm | 5.4.2.-, 5.4.2.2, 5.4.2.7 | HMPREF1411_RS05825 or WP_001949648.1 | -
Phosphoribosylpyrophosphate Synthetase | ATP + alpha-D-Ribose 5-phosphate ⇌ AMP + H+ + 5-Phospho-alpha-D-ribose 1-diphosphate | cytoplasm | 2.7.6.1 | WP_001878347.1 or HMPREF1411_RS03450 | -
2-Deoxy-D-Ribose 1-Phosphate 1, 5-Phosphomutase Ec:5.4.2.7 | 2-Deoxy-D-ribose 1-phosphate ⇌ 2-deoxy-D-ribose 5-phosphate(2-) | cytoplasm | 5.4.2.7 | WP_001949648.1 or HMPREF1411_RS05825 | -